One subsystem of SRR9274739.asm1 (Gibbons-Lab/2021_microbiome_course_data), a genome-scale metabolic model of an organism or community that the file does not name: 60 reactions and 50 genes.
The model file names no subsystems; reactions are grouped by the subsystem or pathway that their identifiers have in BiGG, VMH, KEGG or MetaCyc, so a group may be only a fragment of its pathway.

- Arsenate + 2 Reduced glutathione + 2 H+ -> Arsenite + Oxidized glutathione + H2O in the cytosol. Arsenate reductase (EC 1.20.4.1), encoded by k141_78_23.
- Calcium [cytosol] + Sodium [periplasm] <-> Calcium [periplasm] + Sodium [cytosol]. Calcium / sodium antiporter (1:1), encoded by k141_49_127.
- 2 Chloride [cytosol] + H+ [periplasm] -> 2 Chloride [periplasm] + H+ [cytosol]. Chloride transport out via proton antiport (2:1) (periplasm), encoded by k141_100_49 or k141_27_28.
- ATP [cytosol] + Copper [cytosol] + H2O [cytosol] -> ADP [cytosol] + Copper [periplasm] + H+ [cytosol] + Phosphate [cytosol]. Copper (Cu+2) ABC transporter (periplasm) (EC 3.6.3.4), encoded by k141_135_14 or k141_23_5.
- 2-3-dihydroxybenzoylserine trimer-Fe-III [extracellular space] + H+ [periplasm] -> 2-3-dihydroxybenzoylserine trimer-Fe-III [periplasm] + H+ [cytosol]. 23dhbsz3  Fe III import, encoded by k141_137_14.
- ATP [cytosol] + 2-3-dihydroxybenzoylserine trimer-Fe-III [periplasm] + H2O [cytosol] -> ADP [cytosol] + 2-3-dihydroxybenzoylserine trimer-Fe-III [cytosol] + H+ [cytosol] + Phosphate [cytosol]. 23dhbsz3 Fe III transport via ABC system periplasm, encoded by k141_139_12 and k141_139_13 and k141_157_66.
- 2 2-3-dihydroxybenzoylserine trimer-Fe-III + NADPH -> 2 2-3-dihydroxybenzoylserine trimer + 2 Fe2+ + 3 H+ + NADP+ in the cytosol. Fe(III)-(2,3-dihydroxybenzoylserine)3 reductase via NADPH, no gene assigned.
- 2-3-dihydroxybenzoylserine trimer + H2O -> 2-3-dihydroxybenzoylserine dimer + 2,3-dihydroxybenzoylserine + H+ in the cytosol. 23DHBS polymer hydrolase, no gene assigned.
- 2-3-dihydroxybenzoylserine dimer + H2O -> 2 2,3-dihydroxybenzoylserine + H+ in the cytosol. 23DHBS polymer hydrolase, no gene assigned.
- Fe2+ [cytosol] + H+ [periplasm] -> Fe2+ [periplasm] + H+ [cytosol]. Iron (Fe+2) transport out via proton antiport (periplasm), encoded by k141_4_16.
- ATP [cytosol] + Fe2+ [periplasm] + H2O [cytosol] -> ADP [cytosol] + Fe2+ [cytosol] + H+ [cytosol] + Phosphate [cytosol]. Iron (II) transport via ABC system (periplasm), encoded by k141_16_2.
- Fe2+ [periplasm] + H+ [periplasm] -> Fe2+ [cytosol] + H+ [cytosol]. Iron (II) transport in via proton symport (periplasm), encoded by k141_16_74.
- ATP [cytosol] + Fe(III)dicitrate [periplasm] + H2O [cytosol] -> ADP [cytosol] + 2 Citrate [cytosol] + Iron (Fe3+) [cytosol] + H+ [cytosol] + Phosphate [cytosol]. Iron transport from ferric-dicitrate via ABC system (periplasm), encoded by k141_139_12 or (k141_139_12 and k141_139_13 and k141_157_66).
- ATP [cytosol] + Iron (Fe3+) [periplasm] + H2O [cytosol] -> ADP [cytosol] + Iron (Fe3+) [cytosol] + H+ [cytosol] + Phosphate [cytosol]. Iron (III) transport via ABC system (periplasm to cytoplasm) (EC 3.6.3.30), encoded by k141_5_15 or (k141_28_53 and k141_5_15).
- ATP [cytosol] + Fe-enterobactin [periplasm] + H2O [cytosol] -> ADP [cytosol] + Fe-enterobactin [cytosol] + H+ [cytosol] + Phosphate [cytosol]. Fe-enterobactin transport via ABC system (periplasm) (EC 3.6.3.34), encoded by (k141_139_12 and k141_157_66) or (k141_139_12 and k141_139_13 and k141_157_66).
- FADH2 + 2 Fe-enterobactin -> 2 Enterochelin + FAD + 2 Fe2+ + 2 H+ in the cytosol. Fe-enterobactin reduction (Fe(III)-unloading), no gene assigned.
- Enterochelin [periplasm] + H+ [periplasm] -> Enterochelin [extracellular space] + H+ [cytosol]. Enterochelin transport (secretion periplasm), no gene assigned.
- ATP [cytosol] + H2O [cytosol] + Mercury charged 2 [cytosol] -> ADP [cytosol] + H+ [cytosol] + Mercury charged 2 [periplasm] + Phosphate [cytosol]. Mercury (Hg+2) ABC transporter (periplasm), encoded by k141_23_5.
- H+ [periplasm] + Mercury charged 2 [cytosol] -> H+ [cytosol] + Mercury charged 2 [periplasm]. Mercury (Hg+2) transport out via proton antiport (periplasm), encoded by k141_4_16.
- Magnesium [periplasm] -> Magnesium [cytosol]. Magnesium (+2) transport in via diffusion, encoded by k141_128_5 or k141_16_115.
- ATP [cytosol] + H2O [cytosol] + Magnesium [periplasm] -> ADP [cytosol] + H+ [cytosol] + Magnesium [cytosol] + Phosphate [cytosol]. Magnesium (Mg+2) ABC transporter (ubtake, periplasm) (EC 3.6.3.2), encoded by k141_20_16 or (k141_128_5 and k141_31_3).
- ATP [cytosol] + H2O [cytosol] + Molybdate [periplasm] -> ADP [cytosol] + H+ [cytosol] + Molybdate [cytosol] + Phosphate [cytosol]. Molybdate transport via ABC system (periplasm) (EC 3.6.3.29), encoded by k141_28_53 or k141_5_101 or (k141_33_6 and k141_93_15).
- 2 H+ [periplasm] + Sodium [cytosol] -> 2 H+ [cytosol] + Sodium [periplasm]. Sodium proton antiporter (H:NA is 2) (periplasm), encoded by k141_5_62.
- H+ [periplasm] + Sodium [cytosol] -> H+ [cytosol] + Sodium [periplasm]. Sodium transport out via proton antiport (cytoplasm to periplasm), encoded by k141_134_25 or k141_2_49 or k141_39_18.
- Ammonium [periplasm] <-> Ammonium [cytosol]. Ammonia reversible transport (periplasm), encoded by k141_5_166 (can also be spontaneous).
- O2 [periplasm] <-> O2 [cytosol]. O2 transport via diffusion (periplasm), spontaneous (no gene).
- H+ [periplasm] + Phosphate [periplasm] -> H+ [cytosol] + Phosphate [cytosol]. Phosphate reversible transport via symport (periplasm), encoded by k141_16_110.
- Phosphate [cytosol] -> Phosphate [periplasm]. Phosphate export via facillated diffusion (periplasm), encoded by k141_42_36.
- ATP [cytosol] + H2O [cytosol] + Phosphate [periplasm] -> ADP [cytosol] + H+ [cytosol] + 2 Phosphate [cytosol]. Phosphate transport via ABC system (uptake, periplasm) (EC 3.6.3.27), encoded by k141_5_100 and k141_5_101 and k141_5_102.
- ATP [cytosol] + H2O [cytosol] + Salmochelin-S4-Fe-III [periplasm] -> ADP [cytosol] + H+ [cytosol] + Phosphate [cytosol] + Salmochelin-S4-Fe-III [cytosol]. Salmochelin S4 Fe III transport via ABC system periplasm, encoded by (k141_139_12 and k141_157_66) or (k141_139_12 and k141_139_13 and k141_157_66).
- FADH2 + 2 Salmochelin-S4-Fe-III -> FAD + 2 Fe2+ + 4 H+ + 2 Salmochelin-S4 in the cytosol. Salmochelin S4 Fe III reduction Fe III unloading, no gene assigned.
- H+ [periplasm] + Salmochelin-S4 [periplasm] -> H+ [cytosol] + Salmochelin-S4 [extracellular space]. Salmochelin S4 transport secretion periplasm, no gene assigned.
- Selenite [extracellular space] <-> Selenite [cytosol]. Selenite transport via diffusion, cytosol, no gene assigned.
- ATP [cytosol] + H2O [cytosol] + Selenate [periplasm] -> ADP [cytosol] + H+ [cytosol] + Phosphate [cytosol] + Selenate [cytosol]. Selenatenate transport via ABC system (periplasm), encoded by k141_28_53 or k141_57_28.
- Selenate [extracellular space] <-> Selenate [cytosol]. SELt, no gene assigned.
- 2 H+ [periplasm] + Selenate [periplasm] -> 2 H+ [cytosol] + Selenate [cytosol]. Selenate transport via proton symport (periplasm), encoded by k141_28_53.
- ATP [cytosol] + H2O [cytosol] + Selenite [periplasm] -> ADP [cytosol] + H+ [cytosol] + Phosphate [cytosol] + Selenite [cytosol]. Selenite ABC transporter (periplasm), encoded by k141_28_53.
- H+ [periplasm] + Selenite [periplasm] -> H+ [cytosol] + Selenite [cytosol]. Selenite transport via proton symport (periplasm), encoded by k141_28_53.
- H+ [periplasm] + Sulfate [periplasm] -> H+ [cytosol] + Sulfate [cytosol]. Sulfate transport in via proton symport (periplasm to cytoplasm), encoded by k141_49_36.
- ATP [cytosol] + H2O [cytosol] + Sulfate [periplasm] -> ADP [cytosol] + H+ [cytosol] + Phosphate [cytosol] + Sulfate [cytosol]. Sulfate transport via ABC system (periplasm) (EC 3.6.3.25), encoded by k141_25_21 or k141_28_53 or k141_57_28 or k141_5_101 or (k141_33_6 and k141_93_15).
- ATP [cytosol] + H2O [cytosol] + Thiosulfate [periplasm] -> ADP [cytosol] + H+ [cytosol] + Phosphate [cytosol] + Thiosulfate [cytosol]. Thiosulfate transport via ABC system (periplasm) (EC 3.6.3.25), encoded by k141_28_53 or k141_57_28 or (k141_33_6 and k141_93_15).
- ATP [cytosol] + Cadmium [cytosol] + H2O [cytosol] -> ADP [cytosol] + Cadmium [periplasm] + H+ [cytosol] + Phosphate [cytosol]. Cadmium (Cd+2) ABC transporter (periplasm) (EC 3.6.3.3, 3.6.3.46), encoded by k141_23_5.
- Cadmium [periplasm] -> Cadmium [cytosol]. Cadmium (+2) transport in via permease (no H+), no gene assigned.
- Cadmium [cytosol] + H+ [periplasm] -> Cadmium [periplasm] + H+ [cytosol]. Cadmium (Cd+2) transport out via proton antiport (periplasm), encoded by k141_4_16.
- ATP [cytosol] + Co2+ [cytosol] + H2O [cytosol] -> ADP [cytosol] + Co2+ [periplasm] + H+ [cytosol] + Phosphate [cytosol]. Cobalt (Co+2) ABC transporter (periplasm), encoded by k141_23_5 or k141_82_23.
- Co2+ [periplasm] -> Co2+ [cytosol]. Cobalt transport in via permease (no H+), encoded by k141_16_115.
- Co2+ [cytosol] + H+ [periplasm] -> Co2+ [periplasm] + H+ [cytosol]. Cobalt (Co+2) transport out via proton antiport (periplasm), encoded by k141_4_16.
- ATP [cytosol] + Co2+ [periplasm] + H2O [cytosol] -> ADP [cytosol] + Co2+ [cytosol] + H+ [cytosol] + Phosphate [cytosol]. Cobalt II transport via ABC system periplasm I, encoded by k141_23_32 or k141_82_23.
- ATP [cytosol] + H2O [cytosol] + Potassium [periplasm] -> ADP [cytosol] + H+ [cytosol] + Potassium [cytosol] + Phosphate [cytosol]. Potassium ABC transporter (periplasm) (EC 3.6.3.10, 3.6.3.12), encoded by (k141_25_16 and k141_25_17) or (k141_25_15 and k141_25_16 and k141_25_17) or (k141_25_15 and k141_25_16 and k141_25_17 and k141_31_1).
- H+ [periplasm] + Potassium [cytosol] -> H+ [cytosol] + Potassium [periplasm]. Potassium transport out via proton antiport (periplasm), encoded by k141_134_25 or k141_151_69 or k141_16_73 or k141_41_4.
- H+ [periplasm] + Potassium [periplasm] -> H+ [cytosol] + Potassium [cytosol]. Potassium transport in via proton symport (periplasm), encoded by k141_147_20 or k141_27_14 or k141_88_57 or (k141_147_20 and k141_27_13).
- H+ [periplasm] + Manganese [cytosol] -> H+ [cytosol] + Manganese [periplasm]. Manganese (Mn+2) transport out via proton antiport (periplasm), encoded by k141_4_16.
- ATP [cytosol] + H2O [cytosol] + Manganese [periplasm] -> ADP [cytosol] + H+ [cytosol] + Manganese [cytosol] + Phosphate [cytosol]. Manganese Mn2 transport via ABC system periplasm (EC 3.6.3.35), encoded by k141_139_12 or k141_49_5.
- ATP [cytosol] + H2O [cytosol] + Nickel [cytosol] -> ADP [cytosol] + H+ [cytosol] + Nickel [periplasm] + Phosphate [cytosol]. Nickle (Ni+2) ABC transporter (periplasm) (EC 3.6.3.24), encoded by k141_23_5.
- Nickel [periplasm] -> Nickel [cytosol]. Nickel (+2) transport in via permease (no H+), encoded by k141_16_115.
- H+ [periplasm] + Nickel [cytosol] -> H+ [cytosol] + Nickel [periplasm]. Nickle (Ni+2) transport out via proton antiport (periplasm), encoded by k141_4_16.
- ATP [cytosol] + H2O [cytosol] + Nickel [periplasm] -> ADP [cytosol] + H+ [cytosol] + Nickel [cytosol] + Phosphate [cytosol]. Nickel transport via ABC system (uptake, periplasm) (EC 3.6.3.24), encoded by k141_51_15 or k141_82_23.
- ATP [cytosol] + H2O [cytosol] + Zinc [cytosol] -> ADP [cytosol] + H+ [cytosol] + Phosphate [cytosol] + Zinc [periplasm]. Zinc (Zn+2) ABC transporter, efflux (periplasm) (EC 3.6.3.5), encoded by k141_23_5.
- ATP [cytosol] + H2O [cytosol] + Zinc [periplasm] -> ADP [cytosol] + H+ [cytosol] + Phosphate [cytosol] + Zinc [cytosol]. Zinc (Zn+2) transport via ABC system (periplasm) (EC 3.6.3.5), encoded by k141_128_36 or k141_49_5 or (k141_128_36 and k141_49_5).
- H+ [periplasm] + Zinc [cytosol] -> H+ [cytosol] + Zinc [periplasm]. Zinc (Zn+2) transport out via proton antiport (periplasm), encoded by k141_4_16.

Genes: k141_78_23, k141_49_127, k141_23_5, k141_4_16, k141_100_49, k141_27_28, k141_82_23, k141_16_115, k141_135_14, k141_23_32, k141_139_12, k141_139_13, k141_157_66, k141_137_14, k141_16_2, k141_16_74, k141_5_15, k141_28_53, k141_25_16, k141_25_17, k141_25_15, k141_31_1, k141_147_20, k141_27_14, k141_88_57, k141_27_13, k141_134_25, k141_151_69, k141_16_73, k141_41_4, k141_128_5, k141_20_16, k141_31_3, k141_49_5, k141_5_101, k141_33_6, k141_93_15, k141_5_62, k141_2_49, k141_39_18, k141_5_166, k141_51_15, k141_16_110, k141_42_36, k141_5_100, k141_5_102, k141_57_28, k141_49_36, k141_25_21, k141_128_36

Subsystem: Inorganic Ion Transport and Metabolism